One subsystem of Lactobacillus equigenerosi strain NRIC 0697 (Tjmoutinho/Lactobacillus), a genome-scale metabolic model of Limosilactobacillus equigenerosi: 18 reactions and 3 genes.
The model file names no subsystems; reactions are grouped by the subsystem or pathway that their identifiers have in BiGG, VMH, KEGG or MetaCyc, so a group may be only a fragment of its pathway.

1. L-Glutamate:tRNA(Glu) ligase (AMP-forming), EC 6.1.1.17, 6.1.1.24
   ATP + L-Glutamate + tRNA-Glu -> PPi + AMP + H+ + L-Glutamyl-tRNA-Glu  (cytosol)
   Genes: 417373_._4_._peg_._1161

2. precorrin-8X methylmutase, EC 5.4.1.2, 5.4.99.60
   2 H+ + Cobalt-precorrin 8 <-> Cobyrinate  (cytosol)
   Genes: 417373_._4_._peg_._288

3. Precorrin 8X 11,12-methylmutase, EC 5.4.1.2, 5.4.99.61
   3 H+ + Precorrin 8 <-> Hydrogenobyrinate  (cytosol)
   Genes: 417373_._4_._peg_._288

4. Fe(II):oxygen oxidoreductase, EC 1.16.3.1
   2 H2O + 4 fe3 -> O2 + 4 H+ + 4 Fe2+  (cytosol)

5. S-Adenosyl-L-methionine:uroporphyrin-III C-methyltransferase, EC 4.99.1.4
   Sirohydrochlorin + Fe2+ -> 2 H+ + Siroheme  (cytosol)

6. ATP:cobinamide Cobeta-adenosyltransferase, EC 2.5.1.17
   ATP + H+ + Cobinamide -> Triphosphate + Adenosyl cobinamide  (cytosol)

7. Adenosyl cobinamide kinase, EC 2.7.1.156
   ATP + Adenosyl cobinamide <-> ADP + H+ + Adenosyl cobinamide phosphate  (cytosol)
   Genes: 417373_._4_._peg_._467

8. rxn04413, EC 2.7.1.156
   GTP + Adenosyl cobinamide <-> GDP + H+ + Adenosyl cobinamide phosphate  (cytosol)
   Genes: 417373_._4_._peg_._467

9. Adenosyl cobinamide phosphate guanyltransferase, EC 2.7.7.62
   GTP + Adenosyl cobinamide phosphate -> PPi + H+ + Adenosylcobinamide-GDP  (cytosol)

10. Adenosylcobalamin 5'-phosphate synthase, EC 2.7.8.26
   alpha-Ribazole + Adenosylcobinamide-GDP -> H+ + GMP + Calomide  (cytosol)

11. Nicotinate-nucleotide:dimethylbenzimidazole phospho-D-ribosyltransferase, EC 2.4.2.21
   Nicotinate ribonucleotide + Dimethylbenzimidazole -> H+ + Niacin + alpha-Ribazole 5'-phosphate  (cytosol)

12. alpha-ribazole 5-phosphate phosphatase, EC 3.1.3.73
   H2O + alpha-Ribazole 5'-phosphate -> Phosphate + alpha-Ribazole  (cytosol)

13. protoheme ferro-lyase (protoporphyrin-forming), EC 4.99.1.1
   Heme + 2 H+ -> Protoporphyrin + Fe2+  (cytosol)

14. Protoporphyrinogen-IX:oxygen oxidoreductase, EC 1.3.3.4
   6 H2O + 2 Protoporphyrin -> 3 O2 + 2 ProtoporphyrinogenIX  (cytosol)

15. Coproporphyrinogen:oxygen oxidoreductase(decarboxylating), EC 1.3.3.3
   2 H2O + 2 CO2 + ProtoporphyrinogenIX -> O2 + 2 H+ + CoproporphyrinogenIII  (cytosol)

16. Uroporphyrinogen-III carboxy-lyase, EC 4.1.1.37
   4 CO2 + CoproporphyrinogenIII -> 4 H+ + UroporphyrinogenIII  (cytosol)

17. S-Adenosyl-L-methionine:uroporphyrin-III C-methyltransferase, EC 2.1.1.107
   2 S-Adenosyl-L-methionine + UroporphyrinogenIII -> 2 S-Adenosyl-homocysteine + H+ + Precorrin 2  (cytosol)

18. S-Adenosyl-L-methionine:uroporphyrin-III C-methyltransferase, EC 1.3.1.76
   NAD + Precorrin 2 -> NADH + 2 H+ + Sirohydrochlorin  (cytosol)

Genes: 417373_._4_._peg_._1161, 417373_._4_._peg_._467, 417373_._4_._peg_._288

Subsystem: Porphyrin and chlorophyll metabolism